# De Novo Triacylglycerol Biosynthesis TG(10:0/17:0/18:0) (SMP0026717, PW027592)

Organism: Homo sapiens
Category: Metabolite Pathway / Metabolic

## Description
A triglyceride (TG, triacylglycerol, TAG, or triacylglyceride) is an ester derived from glycerol and three fatty acids. Triglycerides are the main constituents of body fat in humans and other animals, as well as vegetable fat. They are also present in the blood to enable the bidirectional transference of adipose fat and blood glucose from the liver, and are a major component of human skin oils. (Wikipedia) De novo biosynthesis of triglycerides is also known as the phosphatidic acid pathway, and it is mainly associated with the liver and adipose tissue. All membrane-localized enzymes are coloured dark green in the image. First, dihydroxyacetone phosphate (or glycerone phosphate) from glycolysis is used by the cytosolic enzyme glycerol-3-phosphate dehydrogenase [NAD(+)] to synthesize sn-glycerol 3-phosphate. Second, the mitochondrial outer membrane enzyme glycerol-3-phosphate acyltransferase esterifies an acyl-group to the sn-1 position of sn-glycerol 3-phosphate to form 1-acyl-sn-glycerol 3-phosphate (lysophosphatidic acid or LPA). The next three steps are localized to the endoplasmic reticulum membrane. The enzyme 1-acyl-sn-glycerol-3-phosphate acyltransferase converts LPA into phosphatidic acid (1,2-diacyl-sn-glycerol 3-phosphate) by esterifying an acyl-group to the sn-2 position of the glycerol backbone. Next, magnesium-dependent phosphatidate phosphatase catalyzes the conversion of phosphatidic acid into diacylglycerol. Last, the enzyme diacylglycerol O-acyltransferase synthesizes triacylglycerol from diacylglycerol and a fatty acyl-CoA.

## Proteins
Glycerol-3-phosphate acyltransferase 1, mitochondrial (GPAM, Q9HCL2); Glycerol-3-phosphate dehydrogenase [NAD(+)], cytoplasmic (GPD1, P21695); 1-acyl-sn-glycerol-3-phosphate acyltransferase alpha (AGPAT1, Q99943); Diacylglycerol O-acyltransferase 1 (DGAT1, O75907); Phosphatidate phosphatase LPIN1 (LPIN1, Q14693)

## Metabolites
Coenzyme A; DG(10:0/17:0/0:0); Decanoyl-CoA; Dihydroxyacetone phosphate; Glycerol 3-phosphate; Heptadecanoyl-CoA; Hydrogen Ion; LPA(10:0/0:0); NAD; NADH; PA(10:0/17:0); Phosphate; Stearoyl-CoA; TG(10:0/17:0/18:0); Water

## Reactions
1. NADH + Dihydroxyacetone phosphate + Hydrogen Ion => NAD + Glycerol 3-phosphate; catalysed by Glycerol-3-phosphate dehydrogenase [NAD(+)], cytoplasmic (GPD1)
2. Decanoyl-CoA + Glycerol 3-phosphate => Coenzyme A + LPA(10:0/0:0); catalysed by Glycerol-3-phosphate acyltransferase 1, mitochondrial (GPAM)
3. Heptadecanoyl-CoA + LPA(10:0/0:0) => Coenzyme A + PA(10:0/17:0); catalysed by 1-acyl-sn-glycerol-3-phosphate acyltransferase alpha (AGPAT1)
4. PA(10:0/17:0) + Water => DG(10:0/17:0/0:0) + Phosphate; catalysed by Phosphatidate phosphatase LPIN1 (LPIN1)
5. DG(10:0/17:0/0:0) + Stearoyl-CoA => Coenzyme A + TG(10:0/17:0/18:0); catalysed by Diacylglycerol O-acyltransferase 1 (DGAT1)

## Linked pathways
Glycolysis via Dihydroxyacetone phosphate

## References
PMID 18238778, PMID 21873652, PMID 16214399, PMID 8944226, PMID 24549054, PMID 7772607, PMID 14702039, PMID 17974005